Nitrogen metabolism in Methanococcus aeolicus (strain Nankai-3 / ATCC BAA-1280)
Subsystem of Path2Models BMID000000141902, a genome-scale metabolic model of Methanococcus aeolicus (strain Nankai-3 / ATCC BAA-1280). It holds 11 reactions and 24 genes.
The model assigns no subsystems; reactions are grouped by the KEGG pathway of their KEGG reaction, so a group may be only a fragment of its pathway. Arrows are two-way because the pipeline did not curate directions.

1. L-Glutamate:ammonia ligase (ADP-forming), EC 6.3.1.2
   H(+) + L-glutamine zwitterion + ADP + phosphate <=> NH4(+) + ATP + L-glutamate  (intracellular)
   Genes: glnA or MetaCyc_GHVZ_151_MONOMER

2. L-glutamate:NAD+ oxidoreductase (transaminating), EC 1.4.1.14
   H(+) + NADH(2-) + 2-oxoglutarate + L-glutamine zwitterion <=> NAD(+) + 2 L-glutamate  (intracellular)
   Genes: MAEO_RS06050 or asnB or MetaCyc_GHVZ_1336_MONOMER

3. L-Glutamate:NADP+ oxidoreductase (transaminating), EC 1.4.1.13
   H(+) + 2-oxoglutarate + L-glutamine zwitterion + NADPH <=> NADP(+) + 2 L-glutamate  (intracellular)
   Genes: MAEO_RS06050 or asnB or MetaCyc_GHVZ_1336_MONOMER or MetaCyc_GHVZ_1335_MONOMER

4. L-glutamate:NAD+ oxidoreductase (deaminating), EC 1.4.1.2, 1.4.1.3, 1.4.1.4
   H2O + NAD(+) + L-glutamate <=> H(+) + NADH(2-) + NH4(+) + 2-oxoglutarate  (intracellular)
   Genes: MAEO_RS06050

5. L-Glutamate:NADP+ oxidoreductase (deaminating), EC 1.4.1.13, 1.4.1.2, 1.4.1.3, 1.4.1.4
   H2O + NADP(+) + L-glutamate <=> H(+) + NH4(+) + 2-oxoglutarate + NADPH  (intracellular)
   Genes: MAEO_RS06050 or MetaCyc_GHVZ_1336_MONOMER or MetaCyc_GHVZ_1335_MONOMER

6. L-glutamate:ferredoxin oxidoreductase (transaminating), EC 1.4.7.1
   2 H(+) + 2 reduced ferredoxin + 2-oxoglutarate + L-glutamine zwitterion <=> 2 oxidized ferredoxin + 2 L-glutamate  (intracellular)
   Genes: MetaCyc_GHVZ_1336_MONOMER

7. reduced ferredoxin:dinitrogen oxidoreductase (ATP-hydrolysing), EC 1.18.6.1
   8 H(+) + 8 reduced ferredoxin + 16 H2O + 16 ATP + dinitrogen <=> 2 NH4(+) + 8 oxidized ferredoxin + 16 ADP + 16 phosphate + H2  (intracellular)
   Genes: nifH or nifH or MAEO_RS07310 or MAEO_RS07330 or MAEO_RS07335 or nifH or MetaCyc_GHVZ_510_MONOMER or MetaCyc_GHVZ_509_MONOMER or MetaCyc_GHVZ_511_MONOMER or MetaCyc_GHVZ_1249_MONOMER or MetaCyc_GHVZ_1470_MONOMER or MetaCyc_GHVZ_1471_MONOMER or MetaCyc_GHVZ_1474_MONOMER or MetaCyc_GHVZ_1475_MONOMER or MetaCyc_GHVZ_1478_MONOMER

8. Reduced flavodoxin:dinitrogen oxidoreductase (ATP-hydrolysing), EC 1.19.6.1
   H2O + ATP + 6 a reduced flavodoxin + dinitrogen <=> 2 NH4(+) + 6 an oxidized flavodoxin + ADP + phosphate  (intracellular)
   Genes: nifH or nifH or MAEO_RS07310 or MAEO_RS07330 or MAEO_RS07335 or nifH

9. ammonia:NAD+ oxidoreductase, EC 1.7.1.10, 1.7.99.1
   2 H(+) + NADH(2-) + hydroxylamine <=> NH4(+) + H2O + NAD(+)  (intracellular)
   Genes: MetaCyc_GHVZ_983_MONOMER

10. Carbon-dioxide:ammonia ligase (ADP-forming,carbamate-phosphorylating), EC 6.3.4.16
   3 H(+) + carbamoyl phosphate(2-) + 2 ADP + phosphate <=> CO(2) + NH4(+) + H2O + 2 ATP  (intracellular)
   Genes: MetaCyc_GHVZ_469_MONOMER

11. carbonate hydro-lyase (carbon-dioxide-forming), EC 1.6.5.4, 4.2.1.1
   H(+) + bicarbonate <=> CO(2) + H2O  (intracellular)
   Genes: MAEO_RS02880 or MetaCyc_GHVZ_471_MONOMER or MetaCyc_GHVZ_582_MONOMER

Genes: glnA, MetaCyc_GHVZ_151_MONOMER, nifH, MAEO_RS07310, MAEO_RS07330, MAEO_RS07335, MetaCyc_GHVZ_510_MONOMER, MetaCyc_GHVZ_509_MONOMER, MetaCyc_GHVZ_511_MONOMER, MetaCyc_GHVZ_1249_MONOMER, MetaCyc_GHVZ_1470_MONOMER, MetaCyc_GHVZ_1471_MONOMER, MetaCyc_GHVZ_1474_MONOMER, MetaCyc_GHVZ_1475_MONOMER, MetaCyc_GHVZ_1478_MONOMER, MAEO_RS02880, MetaCyc_GHVZ_471_MONOMER, MetaCyc_GHVZ_582_MONOMER, MAEO_RS06050, asnB, MetaCyc_GHVZ_1336_MONOMER, MetaCyc_GHVZ_1335_MONOMER, MetaCyc_GHVZ_983_MONOMER, MetaCyc_GHVZ_469_MONOMER